Fatty acid degradation - Burkholderia pseudomallei HBPUB10134a
KEGG pathway bpsh00071
Organism: Burkholderia pseudomallei HBPUB10134a (Prokaryotes > Bacteria > Betaproteobacteria > Burkholderia)
Projected from a reference pathway through KEGG orthologs, so not all of it need apply to this organism.
Class: Metabolism > Lipid metabolism

[beta-Oxidation (module M00087, complete in this genome)]
(1) Palmitoyl-CoA => trans-Hexadec-2-enoyl-CoA. Palmitoyl-CoA + FAD <=> trans-Hexadec-2-enoyl-CoA + FADH2 (R01279, EC 1.3.8.7, 1.3.8.8). Catalysed by acyl-CoA dehydrogenase: DR55_3375, DR55_480, DR55_5692, DR55_5880, DR55_597; long-chain-acyl-CoA dehydrogenase: DR55_1011.
(2) trans-Hexadec-2-enoyl-CoA <=> (S)-3-Hydroxyhexadecanoyl-CoA. (S)-3-Hydroxyhexadecanoyl-CoA <=> trans-Hexadec-2-enoyl-CoA + H2O (R04738, EC 4.2.1.17). Catalysed by enoyl-CoA hydratase: DR55_1468; 3-hydroxyacyl-CoA dehydrogenase / enoyl-CoA hydratase / 3-hydroxybutyryl-CoA epimerase: DR55_1009.
(3) (S)-3-Hydroxyhexadecanoyl-CoA <=> 3-Oxopalmitoyl-CoA. (S)-3-Hydroxyhexadecanoyl-CoA + NAD+ <=> 3-Oxopalmitoyl-CoA + NADH + H+ (R04737, EC 1.1.1.35). Catalysed by 3-hydroxyacyl-CoA dehydrogenase / enoyl-CoA hydratase / 3-hydroxybutyryl-CoA epimerase: DR55_1009; 3-hydroxyacyl-CoA dehydrogenase: DR55_2539, DR55_444, DR55_663.
(4) 3-Oxopalmitoyl-CoA <=> Tetradecanoyl-CoA + Acetyl-CoA. Tetradecanoyl-CoA + Acetyl-CoA <=> CoA + 3-Oxopalmitoyl-CoA (R03991, EC 2.3.1.16). Catalysed by acetyl-CoA acyltransferase: DR55_2541, DR55_443.
(5) Tetradecanoyl-CoA => trans-Tetradec-2-enoyl-CoA. Tetradecanoyl-CoA + FAD <=> trans-Tetradec-2-enoyl-CoA + FADH2 (R03990, EC 1.3.8.7, 1.3.8.8). Catalysed by acyl-CoA dehydrogenase: DR55_3375, DR55_480, DR55_5692, DR55_5880, DR55_597; long-chain-acyl-CoA dehydrogenase: DR55_1011.
(6) trans-Tetradec-2-enoyl-CoA <=> (S)-3-Hydroxytetradecanoyl-CoA. (S)-3-Hydroxytetradecanoyl-CoA <=> trans-Tetradec-2-enoyl-CoA + H2O (R04740, EC 4.2.1.17). Catalysed by enoyl-CoA hydratase: DR55_1468; 3-hydroxyacyl-CoA dehydrogenase / enoyl-CoA hydratase / 3-hydroxybutyryl-CoA epimerase: DR55_1009.
(7) (S)-3-Hydroxytetradecanoyl-CoA <=> 3-Oxotetradecanoyl-CoA. (S)-3-Hydroxytetradecanoyl-CoA + NAD+ <=> 3-Oxotetradecanoyl-CoA + NADH (R04739, EC 1.1.1.35). Catalysed by 3-hydroxyacyl-CoA dehydrogenase / enoyl-CoA hydratase / 3-hydroxybutyryl-CoA epimerase: DR55_1009; 3-hydroxyacyl-CoA dehydrogenase: DR55_2539, DR55_444, DR55_663.
(8) 3-Oxotetradecanoyl-CoA <=> Lauroyl-CoA + Acetyl-CoA. Lauroyl-CoA + Acetyl-CoA <=> CoA + 3-Oxotetradecanoyl-CoA (R03858, EC 2.3.1.16). Catalysed by acetyl-CoA acyltransferase: DR55_2541, DR55_443.
(9) Lauroyl-CoA => 2-trans-Dodecenoyl-CoA. Lauroyl-CoA + FAD <=> 2-trans-Dodecenoyl-CoA + FADH2 (R03857, EC 1.3.8.7, 1.3.8.8). Catalysed by acyl-CoA dehydrogenase: DR55_3375, DR55_480, DR55_5692, DR55_5880, DR55_597; long-chain-acyl-CoA dehydrogenase: DR55_1011.
(10) 2-trans-Dodecenoyl-CoA <=> (S)-3-Hydroxydodecanoyl-CoA. (S)-3-Hydroxydodecanoyl-CoA <=> 2-trans-Dodecenoyl-CoA + H2O (R04170, EC 4.2.1.17). Catalysed by enoyl-CoA hydratase: DR55_1468; 3-hydroxyacyl-CoA dehydrogenase / enoyl-CoA hydratase / 3-hydroxybutyryl-CoA epimerase: DR55_1009.
(11) (S)-3-Hydroxydodecanoyl-CoA <=> 3-Oxododecanoyl-CoA. (S)-3-Hydroxydodecanoyl-CoA + NAD+ <=> 3-Oxododecanoyl-CoA + NADH + H+ (R04741, EC 1.1.1.35). Catalysed by 3-hydroxyacyl-CoA dehydrogenase / enoyl-CoA hydratase / 3-hydroxybutyryl-CoA epimerase: DR55_1009; 3-hydroxyacyl-CoA dehydrogenase: DR55_2539, DR55_444, DR55_663.
(12) 3-Oxododecanoyl-CoA <=> Decanoyl-CoA + Acetyl-CoA. Decanoyl-CoA + Acetyl-CoA <=> CoA + 3-Oxododecanoyl-CoA (R04742, EC 2.3.1.16). Catalysed by acetyl-CoA acyltransferase: DR55_2541, DR55_443.
(13) Decanoyl-CoA => trans-Dec-2-enoyl-CoA. Decanoyl-CoA + FAD <=> trans-Dec-2-enoyl-CoA + FADH2 (R04754, EC 1.3.8.7, 1.3.8.8). Catalysed by acyl-CoA dehydrogenase: DR55_3375, DR55_480, DR55_5692, DR55_5880, DR55_597; long-chain-acyl-CoA dehydrogenase: DR55_1011.
(14) trans-Dec-2-enoyl-CoA <=> (S)-Hydroxydecanoyl-CoA. (S)-Hydroxydecanoyl-CoA <=> trans-Dec-2-enoyl-CoA + H2O (R04744, EC 4.2.1.17). Catalysed by enoyl-CoA hydratase: DR55_1468; 3-hydroxyacyl-CoA dehydrogenase / enoyl-CoA hydratase / 3-hydroxybutyryl-CoA epimerase: DR55_1009.
(15) (S)-Hydroxydecanoyl-CoA <=> 3-Oxodecanoyl-CoA. (S)-Hydroxydecanoyl-CoA + NAD+ <=> 3-Oxodecanoyl-CoA + NADH + H+ (R04743, EC 1.1.1.35). Catalysed by 3-hydroxyacyl-CoA dehydrogenase: DR55_2539, DR55_444, DR55_663.
(16) 3-Oxodecanoyl-CoA <=> Octanoyl-CoA + Acetyl-CoA. Octanoyl-CoA + Acetyl-CoA <=> CoA + 3-Oxodecanoyl-CoA (R03778, EC 2.3.1.16). Catalysed by acetyl-CoA acyltransferase: DR55_2541, DR55_443.
(17) Octanoyl-CoA => trans-Oct-2-enoyl-CoA. Octanoyl-CoA + FAD <=> trans-Oct-2-enoyl-CoA + FADH2 (R03777, EC 1.3.8.7, 1.3.8.8). Catalysed by acyl-CoA dehydrogenase: DR55_3375, DR55_480, DR55_5692, DR55_5880, DR55_597; long-chain-acyl-CoA dehydrogenase: DR55_1011.
(18) trans-Oct-2-enoyl-CoA <=> (S)-3-Hydroxyoctanoyl-CoA. (S)-3-Hydroxyoctanoyl-CoA <=> trans-Oct-2-enoyl-CoA + H2O (R04746, EC 4.2.1.17). Catalysed by enoyl-CoA hydratase: DR55_1468; 3-hydroxyacyl-CoA dehydrogenase / enoyl-CoA hydratase / 3-hydroxybutyryl-CoA epimerase: DR55_1009.
(19) (S)-3-Hydroxyoctanoyl-CoA <=> 3-Oxooctanoyl-CoA. (S)-3-Hydroxyoctanoyl-CoA + NAD+ <=> 3-Oxooctanoyl-CoA + NADH + H+ (R04745, EC 1.1.1.35). Catalysed by 3-hydroxyacyl-CoA dehydrogenase / enoyl-CoA hydratase / 3-hydroxybutyryl-CoA epimerase: DR55_1009; 3-hydroxyacyl-CoA dehydrogenase: DR55_2539, DR55_444, DR55_663.
(20) 3-Oxooctanoyl-CoA <=> Hexanoyl-CoA + Acetyl-CoA. Hexanoyl-CoA + Acetyl-CoA <=> CoA + 3-Oxooctanoyl-CoA (R04747, EC 2.3.1.16). Catalysed by acetyl-CoA acyltransferase: DR55_2541, DR55_443.
(21) Hexanoyl-CoA => trans-Hex-2-enoyl-CoA. Hexanoyl-CoA + FAD <=> trans-Hex-2-enoyl-CoA + FADH2 (R04751, EC 1.3.8.7, 1.3.8.8). Catalysed by acyl-CoA dehydrogenase: DR55_3375, DR55_480, DR55_5692, DR55_5880, DR55_597; long-chain-acyl-CoA dehydrogenase: DR55_1011.
(22) trans-Hex-2-enoyl-CoA <=> (S)-Hydroxyhexanoyl-CoA. (S)-Hydroxyhexanoyl-CoA <=> trans-Hex-2-enoyl-CoA + H2O (R04749, EC 4.2.1.17). Catalysed by enoyl-CoA hydratase: DR55_1468; 3-hydroxyacyl-CoA dehydrogenase / enoyl-CoA hydratase / 3-hydroxybutyryl-CoA epimerase: DR55_1009.
(23) (S)-Hydroxyhexanoyl-CoA <=> 3-Oxohexanoyl-CoA. (S)-Hydroxyhexanoyl-CoA + NAD+ <=> 3-Oxohexanoyl-CoA + NADH + H+ (R04748, EC 1.1.1.35). Catalysed by 3-hydroxyacyl-CoA dehydrogenase / enoyl-CoA hydratase / 3-hydroxybutyryl-CoA epimerase: DR55_1009; 3-hydroxyacyl-CoA dehydrogenase: DR55_2539, DR55_444, DR55_663.
(24) 3-Oxohexanoyl-CoA <=> Butanoyl-CoA + Acetyl-CoA. Acetyl-CoA + Butanoyl-CoA <=> CoA + 3-Oxohexanoyl-CoA (R01177, EC 2.3.1.16, 2.3.1.9). Catalysed by acetyl-CoA C-acetyltransferase: DR55_1010, DR55_2650, DR55_2655, DR55_714, DR55_2541; acetyl-CoA acyltransferase: DR55_2541, DR55_443.
(25) Butanoyl-CoA => Crotonoyl-CoA. Butanoyl-CoA + FAD <=> FADH2 + Crotonoyl-CoA (R01175, EC 1.3.8.7). Catalysed by acyl-CoA dehydrogenase: DR55_3375, DR55_480, DR55_5692, DR55_5880, DR55_597.
(26) Crotonoyl-CoA <=> (S)-3-Hydroxybutanoyl-CoA. (S)-3-Hydroxybutanoyl-CoA <=> Crotonoyl-CoA + H2O (R03026, EC 4.2.1.17). Catalysed by enoyl-CoA hydratase: DR55_1468; 3-hydroxyacyl-CoA dehydrogenase / enoyl-CoA hydratase / 3-hydroxybutyryl-CoA epimerase: DR55_1009.
(27) (S)-3-Hydroxybutanoyl-CoA <=> Acetoacetyl-CoA. (S)-3-Hydroxybutanoyl-CoA + NAD+ <=> Acetoacetyl-CoA + NADH + H+ (R01975, EC 1.1.1.35). Catalysed by 3-hydroxyacyl-CoA dehydrogenase / enoyl-CoA hydratase / 3-hydroxybutyryl-CoA epimerase: DR55_1009; 3-hydroxyacyl-CoA dehydrogenase: DR55_2539, DR55_444, DR55_663.
(28) Acetoacetyl-CoA <=> Acetyl-CoA. 2 Acetyl-CoA <=> CoA + Acetoacetyl-CoA (R00238, EC 2.3.1.16, 2.3.1.9). Catalysed by acetyl-CoA C-acetyltransferase: DR55_1010, DR55_2650, DR55_2655, DR55_714, DR55_2541; acetyl-CoA acyltransferase: DR55_2541, DR55_443.

[Further reactions]
- Hexadecanoic acid <=> Palmitoyl-CoA. ATP + Hexadecanoic acid + CoA <=> AMP + Palmitoyl-CoA + Diphosphate (R01280, EC 6.2.1.3). Catalysed by long-chain-fatty-acid---CoA ligase: DR55_1476, DR55_256, DR55_2990, DR55_5685.
- (S)-3-Hydroxybutanoyl-CoA <=> (R)-3-Hydroxybutanoyl-CoA (R03276, EC 5.1.2.3). Catalysed by 3-hydroxyacyl-CoA dehydrogenase / enoyl-CoA hydratase / 3-hydroxybutyryl-CoA epimerase: DR55_1009.
- Glutaryl-CoA => Crotonoyl-CoA. Glutaryl-CoA + FAD <=> FADH2 + Crotonoyl-CoA + CO2 (R02487, EC 1.3.8.6). Catalysed by glutaryl-CoA dehydrogenase: DR55_1771.
- Primary alcohol <=> Aldehyde. Primary alcohol + NAD+ <=> Aldehyde + NADH + H+ (R00623, EC 1.1.1.1). Catalysed by S-(hydroxymethyl)glutathione dehydrogenase / alcohol dehydrogenase: DR55_300; alcohol dehydrogenase, propanol-preferring: DR55_5789, DR55_5817; alcohol dehydrogenase: DR55_2734.
- Aldehyde <=> Fatty acid. Aldehyde + NAD+ + H2O <=> Fatty acid + NADH + H+ (R00631, EC 1.2.1.3). Catalysed by aldehyde dehydrogenase (NAD+): DR55_112, DR55_2665.
- Fatty acid => omega-Hydroxy fatty acid. Fatty acid + Oxygen + 2 Reduced rubredoxin + 2 H+ <=> omega-Hydroxy fatty acid + 2 Oxidized rubredoxin + H2O (R01347, EC 1.14.15.3). Catalysed by alkane 1-monooxygenase: DR55_2170.
- Oxidized rubredoxin => Reduced rubredoxin. 2 Reduced rubredoxin + NAD+ + H+ <=> 2 Oxidized rubredoxin + NADH (R02000, EC 1.18.1.3). Catalysed by 3-phenylpropionate/trans-cinnamate dioxygenase ferredoxin reductase component: DR55_4430.
- Reduced rubredoxin + Alkane => Primary alcohol + Oxidized rubredoxin. Alkane + 2 Reduced rubredoxin + Oxygen + 2 H+ <=> 2 Oxidized rubredoxin + Primary alcohol + H2O (R02281, EC 1.14.15.3). Catalysed by alkane 1-monooxygenase: DR55_2170.

[Modules complete in this genome]
- beta-Oxidation, acyl-CoA synthesis (M00086)
- beta-Oxidation (M00087)
